One subsystem of iAF1260 (SysBioChalmers/nomenclature-toolbox), a genome-scale metabolic model of Escherichia coli str. K-12 substr. MG1655: 6 reactions and 8 genes.

1. Glycolaldehyde dehydrogenase, EC 1.2.1.21
   Glycolaldehyde + H2O + NAD+ → Glycolate + 2 H+ + NADH  (cytosol)
   Genes: aldA

2. Formyltetrahydrofolate deformylase, EC 3.5.1.10
   10-Formyltetrahydrofolate + H2O → Formate + H+ + 5,6,7,8-Tetrahydrofolate  (cytosol)
   Genes: purU

3. Glycine Cleavage System, EC 1.4.4.2, 1.8.1.4, 2.1.2.10
   Glycine + NAD+ + 5,6,7,8-Tetrahydrofolate → CO2 + 5,10-Methylenetetrahydrofolate + NADH + Ammonium  (cytosol)
   Genes: lpd and gcvP and gcvT and gcvH

4. Methylenetetrahydrofolate dehydrogenase (NADP), EC 1.5.1.5
   5,10-Methylenetetrahydrofolate + NADP+ ⇌ 5,10-Methenyltetrahydrofolate + NADPH  (cytosol)
   Genes: folD

5. Methenyltetrahydrofolate cyclohydrolase, EC 1.5.1.15, 3.5.4.9
   H2O + 5,10-Methenyltetrahydrofolate ⇌ 10-Formyltetrahydrofolate + H+  (cytosol)
   Genes: folD

6. 5,10-methylenetetrahydrofolate reductase (NADH), EC 1.5.1.20
   2 H+ + 5,10-Methylenetetrahydrofolate + NADH → 5-Methyltetrahydrofolate + NAD+  (cytosol)
   Genes: metF

Genes: purU, aldA, lpd, gcvP, gcvT, gcvH, folD, metF

Subsystem: Folate Metabolism